EMBL GEMs Caecibacter massiliensis Marseille P2974: Vitamins and Cofactor Biosynthesis
Organism: Caecibacter massiliensis Marseille P2974
7 reactions and 5 genes.
The model file names no subsystems; reactions are grouped by the subsystem or pathway that their identifiers have in BiGG, VMH, KEGG or MetaCyc, so a group may be only a fragment of its pathway.

1. Acyl Carrier Protein Synthase (ACPS), EC 3.6.1.-
   CoA + H2O → 2 H+ + Pantetheine 4'-phosphate + Adenosine 3',5'-bisphosphate  (cytosol)
   Genes: WP_059077324.1

2. Hydroxymethylpyrimidine kinase (CTP) (HMPK2)
   4-Amino-5-hydroxymethyl-2-methylpyrimidine + CTP → 4-Amino-2-methyl-5-phosphomethylpyrimidine + CDP + H+  (cytosol)
   Genes: WP_059077020.1

3. Hydroxymethylpyrimidine kinase (UTP) (HMPK3)
   4-Amino-5-hydroxymethyl-2-methylpyrimidine + UTP → 4-Amino-2-methyl-5-phosphomethylpyrimidine + H+ + UDP  (cytosol)
   Genes: WP_059077020.1

4. Hydroxymethylpyrimidine kinase (GTP) (HMPK4)
   4-Amino-5-hydroxymethyl-2-methylpyrimidine + GTP → 4-Amino-2-methyl-5-phosphomethylpyrimidine + GDP + H+  (cytosol)
   Genes: WP_059077020.1

5. Phosphopantothenate-cysteine ligase (PPNCL), EC 6.3.2.5
   D-4'-Phosphopantothenate + CTP + L-Cysteine → N-((R)-4-Phosphopantothenoyl)-L-cysteine + CDP + H+ + Phosphate  (cytosol)
   Genes: WP_075581251.1

6. Oxygen Independent coproporphyrinogen-III oxidase (CPPPGOAN2)
   2 S-Adenosyl-L-methionine + Coproporphyrinogen III + 2 NADPH + 2 Ferredoxin (oxidized form 4:2) → 2 CO2 + 2 5'-Deoxyadenosine + 2 H+ + 2 L-Methionine + 2 NADP+ + Protoporphyrinogen IX + 2 Ferredoxin (reduced form 4:2)  (cytosol)
   Genes: WP_083237032.1

7. 2C-methyl-D-erythritol 2,4 cyclodiphosphate dehydratase (MECDPDH4)
   2-C-methyl-D-erythritol 2,4-cyclodiphosphate + H+ + Ferredoxin (reduced form 4:2) → 1-hydroxy-2-methyl-2-(E)-butenyl 4-diphosphate + H2O + Ferredoxin (oxidized form 4:2)  (cytosol)
   Genes: WP_075582408.1

Genes: WP_059077324.1, WP_083237032.1, WP_059077020.1, WP_075582408.1, WP_075581251.1